Reactions with no subsystem in an organism or community that the file does not name
Subsystem of ST_CH8 (SizheQiu/MetaStLbCom), a genome-scale metabolic model of an organism or community that the file does not name. It holds 108 reactions and 89 genes.

reaction | equation | compartment | EC | gene rule | PMID
PGGT2: peptidoglycan glycosyltransferase | Undecaprenyl diphospho N acetylmuramoyl N acetylglucosamine L alanyl D glutamyl L lysyl D alanyl D alanine => peptidoglycan + Undecaprenyl diphosphate | cytoplasm | - | ((CH8_0555 or CH8_0947 or CH8_0149) and (CH8_1211 or CH8_0662) and CH8_0280 and CH8_0263 and CH8_0680) or CH8_1211 or CH8_0662 or ((CH8_0555 or CH8_0947 or CH8_0149) and (CH8_1211 or CH8_0662) and CH8_0280 and CH8_0263 and CH8_1796) or CH8_0280 or CH8_1982 or CH8_0124 | -
biomass_STR: biomass equation (STU specific) | 0.24804 Polysaccharide units Lactis specific + 3.2e-05 DNA of S thermophilus + 0.000148 Lipoteichoic acid n16 with 0 38 ala and 062 gal + 0.12447 peptidoglycan + 0.002332 protein for S thermophilus CNRZ1066 + 0.002674 RNA biosynthesis lactis + 18.15 ATP + 0.000241 Cardiolipin lactis specific + 0.00018 Coenzyme A + 0.000172 diglucosyl 1 2 diacylglycerol + 1e-05 FAD + 18.15 H2O + 2.4e-05 1 lysyl phosphatidyl glycerol lactis specific + 2.3e-05 monoglucosyl 1 2 diacylglycerol + 0.0018 Nicotinamide adenine dinucleotide + 0.000107 Phospatidylglycerol Lactis specific + 1e-05 5 6 7 8 Tetrahydrofolate + 1e-05 Thiamine diphosphate + 1.8e-05 Undecaprenyl diphosphate => 18.15 ADP + 18.15 H + 18.15 Phosphate | cytoplasm | - | - | -
UREA2: urease | H2O + 2 H + Urea => CO2 + 2 Ammoniu | cytoplasm | - | CH8_0330 and CH8_0331 and CH8_0332 and CH8_0333 and CH8_0334 and CH8_0335 and CH8_0336 | -
CTPS1_1: CTP synthase  (NH3) | ATP + Ammoniu + UTP => ADP + CTP + 2 H + Phosphate | cytoplasm | - | CH8_0184 | -
DASYN_LLA: CDP Diacylglycerol synthetase  (Lactis specific) | CTP + H + 0.01 phosphatidic acid Lactis specific <=> 0.01 CDPdiacylglycerol lactis specific + Diphosphate | cytoplasm | - | CH8_0248 | -
PGSA_LLA: Phosphatidylglycerol synthase (lactis specific) | 0.01 CDPdiacylglycerol lactis specific + sn Glycerol 3 phosphate <=> CMP + H + 0.01 Phosphatidylglycerophosphate lactis specific | cytoplasm | - | CH8_2144 | -
PGPP_LLA: Phosphatidylglycerol phosphate phosphatase  (lactis specific) | H2O + 0.01 Phosphatidylglycerophosphate lactis specific => 0.01 Phospatidylglycerol Lactis specific + Phosphate | cytoplasm | - | - | -
LPGS_LLA: lysylphosphatidyl glycerol synthetase | L Lysine tRNA Lys + 0.01 Phospatidylglycerol Lactis specific => 0.01 1 lysyl phosphatidyl glycerol lactis specific + tRNA Lys | cytoplasm | - | CH8_1333 | -
CLPNS_LLA: Cardiolipin Synthase (lactis specific) | 0.02 Phospatidylglycerol Lactis specific <=> 0.01 Cardiolipin lactis specific + Glycerol | cytoplasm | - | CH8_1382 | -
LTAS_LLA: Lipoteichoic acid synthase  (LPL-specific) | 0.01 diglucosyl 1 2 diacylglycerol + 0.16 Phospatidylglycerol Lactis specific => 0.16 1 2 diacylglycerol lactis specific + 0.01 Lipoteichoic acid n16 Lactis specific | cytoplasm | - | - | -
DAGGT_LLA: 1,2-diacylglycerol 3 glucosyltransferase  Lactis specific | 0.01 1 2 diacylglycerol lactis specific + 2 UDPglucose => 0.01 diglucosyl 1 2 diacylglycerol + 2 H + 2 UDP | cytoplasm | - | CH8_0628 and CH8_0629 | -
DAGK_LLA: Diacylglycerol kinase  (lactis specific) | 0.01 1 2 diacylglycerol lactis specific + ATP => ADP + H + 0.01 phosphatidic acid Lactis specific | cytoplasm | - | CH8_0685 | -
PAP_LLA: phosphatidic acid phosphatase | H2O + 0.01 phosphatidic acid Lactis specific => 0.01 1 2 diacylglycerol lactis specific + Phosphate | cytoplasm | - | - | -
UGT1_LLA: UDP glucosyltransferase  monoacylglycerol | 0.01 1 2 diacylglycerol lactis specific + UDPglucose => H + 0.01 monoglucosyl 1 2 diacylglycerol + UDP | cytoplasm | - | - | -
UGT2_LLA: UDP glucosyltransferase  diacylglycerol | 0.01 monoglucosyl 1 2 diacylglycerol + UDPglucose => 0.01 diglucosyl 1 2 diacylglycerol + H + UDP | cytoplasm | - | - | -
DALTAL_LLA: D-Alanine:lipoteichoic acid ligase | 0.01 Lipoteichoic acid n16 Lactis specific + 6 D Alanine + 6 ATP => 0.01 Lipoteichoic acid n16 with 038 ala substitutions + 6 ADP + 6 Phosphate | cytoplasm | - | CH8_0854 and CH8_0855 and CH8_0856 and CH8_0857 | -
GALTAL: Galactose:lipoteichoic acid ligase | 0.01 Lipoteichoic acid n16 with 038 ala substitutions + 9.8 UDPgalactose => 0.01 Lipoteichoic acid n16 with 0 38 ala and 062 gal + 9.8 H + 9.8 UDP | cytoplasm | - | CH8_0464 | -
RNAS_LLA: RNA synthesis  (lactis specific) | 0.66 ATP + 0.2 CTP + 0.32 GTP + 0.4 H2O + 0.22 UTP => 0.01 RNA biosynthesis lactis + 0.4 ADP + 0.4 H + 0.4 Phosphate + Diphosphate | cytoplasm | - | - | -
NNAMr: nicotinamidase, reversible | H2O + Nicotinamide <=> Nicotinate + Ammoniu | cytoplasm | - | CH8_1726 | -
DAHPS: 3-deoxy D-arabino heptulosonate 7-phosphate synthetase | D Erythrose 4 phosphate + H2O + Phosphoenolpyruvate => 2 Dehydro 3 deoxy D arabino heptonate 7 phosphate + Phosphate | cytoplasm | - | CH8_0711 or CH8_1825 or CH8_1826 | -
ANS1: anthranilate synthase | Chorismate + L Glutamine => Anthranilate + L Glutamate + H + Pyruvate | cytoplasm | - | CH8_1681 and CH8_1680 | -
ASPTA5: aspartate transaminase | 2 Oxoglutarate + L Tyrosine <=> 3 4 Hydroxyphenyl pyruvate + L Glutamate | cytoplasm | - | CH8_0900 or CH8_0054 | -
ASPTA6: aspartate transaminase | 2 Oxoglutarate + L Phenylalanine <=> L Glutamate + Phenylpyruvate | cytoplasm | - | CH8_0900 or CH8_0054 | -
GLNTAL: glutamyl-tRNA(Gln) L-glutamine amido ligase  (ADP forming) | ATP + L Glutamine + L Glutamyl tRNA Glu + H2O <=> ADP + L Glutaminyl tRNA Gln + L Glutamate + H + Phosphate | cytoplasm | - | CH8_1717 and CH8_1716 and CH8_1718 | -
PROTS_STR: protein synthesis (for thermophilus CNRZ1066) | 0.082 L Alanyl tRNA Ala + 0.023 L Arginyl tRNA Arg + 0.08 L Asparaginyl tRNA Asn + 0.054 L Aspartyl tRNA Asp + 0.306 ATP + 0.006 L Cysteinyl tRNA Cys + 0.093 L Glutaminyl tRNA Gln + 0.025 L Glutamyl tRNA Glu + 0.054 Glycyl tRNA Gly + 2 GTP + 2.306 H2O + 0.017 L Histidyl tRNA His + 0.036 L Isoleucyl tRNA Ile + 0.072 L Leucyl tRNA Leu + 0.051 L Lysine tRNA Lys + 0.015 L Methionyl tRNA Met + 0.031 L Phenylalanyl tRNA Phe + 0.128 L Prolyl tRNA Pro + 0.058 L Seryl tRNA Ser + 0.044 L Threonyl tRNA Thr + 0.047 L Tryptophanyl tRNA Trp + 0.032 L Tyrosyl tRNA Tyr + 0.052 L Valyl tRNA Val => 0.001 protein for S thermophilus CNRZ1066 + 0.306 ADP + 2 GDP + 2.306 H + 2.306 Phosphate + 0.082 tRNA Ala + 0.023 tRNA Arg + 0.08 tRNA Asn + 0.054 tRNA Asp + 0.006 tRNA Cys + 0.118 tRNA Glu + 0.054 tRNA Gly + 0.017 tRNA His + 0.036 tRNA Ile + 0.072 tRNA Leu + 0.051 tRNA Lys + 0.015 tRNA Met + 0.031 tRNA Phe + 0.128 tRNA Pro + 0.058 tRNA Ser + 0.044 tRNA Thr + 0.047 tRNA Trp + 0.032 tRNA Tyr + 0.052 tRNA Val | cytoplasm | - | - | -
AKGTA3: aromatic amino acid transaminase  Trp aKG | 2 Oxoglutarate + L Tryptophan <=> L Glutamate + Indolepyruvate | cytoplasm | - | CH8_0054 | -
ASPTA1: aspartate transaminase | 2 Oxoglutarate + L Aspartate <=> L Glutamate + Oxaloacetate | cytoplasm | - | CH8_0900 | -
ACPS2: acyl carrier protein synthase | apoprotein acyl carrier protein + Coenzyme A => Acyl carrier Protein + H + Adenosine 3 5 bisphosphate | cytoplasm | - | CH8_1824 or (CH8_0434 and CH8_1824) | -
MACPMT: Malonyl-CoA-acyl carrier protein S-malonyltransferase | Acyl carrier Protein + Malonyl CoA => Coenzyme A + Malonyl acyl carrier protein | cytoplasm | - | CH8_0436 | -
kaasIII: beta ketoacyl ACP synthase III | Acetyl CoA + H + Malonyl acyl carrier protein => Acetoacetyl acyl carrier protein + CO2 + Coenzyme A | cytoplasm | - | CH8_0433 | -
HBUR1: 3,3-Hydroxybutanoyl acyl carrier proteinNADP oxidoreductase | Acetoacetyl acyl carrier protein + H + Nicotinamide adenine dinucleotide phosphate reduced => 3R 3 Hydroxybutanoyl acyl carrier protein + Nicotinamide adenine dinucleotide phosphate | cytoplasm | - | CH8_0437 | -
HBUHL1: 3,3-Hydroxybutanoyl acyl carrier protein hydro lyase | 3R 3 Hydroxybutanoyl acyl carrier protein => But 2 enoyl acyl carrier protein + H2O | cytoplasm | - | CH8_0440 | -
BTMAT1: Butyryl acyl carrier protein-malonyl-CoA C-acyltransferase | But 2 enoyl acyl carrier protein + H + Nicotinamide adenine dinucleotide reduced => Butyryl acyl carrier protein + Nicotinamide adenine dinucleotide | cytoplasm | - | - | -
MCMAT2: Butyryl acyl carrier protein-malonyl-acyl carrier protein C-acyltransferase  decarboxylating | Butyryl acyl carrier protein + H + Malonyl acyl carrier protein => 3 Oxohexanoyl acyl carrier protein + Acyl carrier Protein + CO2 | cytoplasm | - | CH8_0438 | -
HHYR2: 3,3-Hydroxyhexanoyl acyl carrier proteinNADP oxidoreductase | 3 Oxohexanoyl acyl carrier protein + H + Nicotinamide adenine dinucleotide phosphate reduced => R 3 Hydroxyhexanoyl acp + Nicotinamide adenine dinucleotide phosphate | cytoplasm | - | CH8_0437 | -
HHYHL2: 3,3-Hydroxybutanoyl acyl carrier protein hydro lyase | R 3 Hydroxyhexanoyl acp => trans Hex 2 enoyl acp + H2O | cytoplasm | - | CH8_0440 | -
HEMAT2: Hexanoyl acyl carrier protein-malonyl-CoA C-acyltransferase | trans Hex 2 enoyl acp + H + Nicotinamide adenine dinucleotide reduced => Hexanoyl acyl carrier protein + Nicotinamide adenine dinucleotide | cytoplasm | - | - | -
MCMAT3: Hexanoyl acyl carrier protein-malonyl acyl carrier protein C-acyltransferase | H + Hexanoyl acyl carrier protein + Malonyl acyl carrier protein => 3 Oxooctanoyl acyl carrier protein + Acyl carrier Protein + CO2 | cytoplasm | - | CH8_0438 | -
HOCR3: 3,3-Hydroxyoctanoyl acyl carrier proteinNADP oxidoreductase | 3 Oxooctanoyl acyl carrier protein + H + Nicotinamide adenine dinucleotide phosphate reduced => R 3 Hydroxyoctanoyl acyl carrier protein + Nicotinamide adenine dinucleotide phosphate | cytoplasm | - | CH8_0437 | -
HOCHL3: 3,3-Hydroxybutanoyl acyl carrier protein hydro lyase | R 3 Hydroxyoctanoyl acyl carrier protein => trans Oct 2 enoyl acp + H2O | cytoplasm | - | CH8_0440 | -
OCMAT3: Octanoyl acyl carrier protein-malonyl CoA C-acyltransferase | trans Oct 2 enoyl acp + H + Nicotinamide adenine dinucleotide reduced => Nicotinamide adenine dinucleotide + Octanoyl acyl carrier protein | cytoplasm | - | - | -
MCMAT4: Octanoyl acyl carrier protein-malonyl acyl carrier protein   C-acyltransferase  decarboxylating | H + Malonyl acyl carrier protein + Octanoyl acyl carrier protein => 3 Oxodecanoyl acyl carrier protein + Acyl carrier Protein + CO2 | cytoplasm | - | CH8_0438 | -
HDER4: 3,3-Hydroxydecanoyl acyl carrier proteinNADP oxidoreductase | 3 Oxodecanoyl acyl carrier protein + H + Nicotinamide adenine dinucleotide phosphate reduced => 3R 3 Hydroxydecanoyl acyl carrier protein + Nicotinamide adenine dinucleotide phosphate | cytoplasm | - | CH8_0437 | -
HDEHL4: 3,3-Hydroxybutanoyl acyl carrier protein hydro lyase | 3R 3 Hydroxydecanoyl acyl carrier protein => trans Dec 2 enoyl acyl carrier protein + H2O | cytoplasm | - | CH8_0440 | -
DEMAT4: Decanoyl acyl carrier protein malonyl- CoA  C-acyltransferase | trans Dec 2 enoyl acyl carrier protein + H + Nicotinamide adenine dinucleotide reduced => Decanoyl acyl carrier protein + Nicotinamide adenine dinucleotide | cytoplasm | - | - | -
MCMAT5: Decanoyl acyl carrier protein-malonyl acyl carrier protein C-acyltransferase | Decanoyl acyl carrier protein + H + Malonyl acyl carrier protein => 3 Oxododecanoyl acyl carrier protein + Acyl carrier Protein + CO2 | cytoplasm | - | CH8_0438 | -
HDDR5: 3,3-Hydroxydodecanoyl acyl carrier protein-NADP oxidoreductase | 3 Oxododecanoyl acyl carrier protein + H + Nicotinamide adenine dinucleotide phosphate reduced => R 3 Hydroxydodecanoyl acyl carrier protein + Nicotinamide adenine dinucleotide phosphate | cytoplasm | - | CH8_0437 | -
HDDHL5: 3,3-Hydroxybutanoyl acyl carrier protein hydro lyase | R 3 Hydroxydodecanoyl acyl carrier protein => trans Dodec 2 enoyl acyl carrier protein + H2O | cytoplasm | - | CH8_0440 | -
DDMAT5: Dodecanoyl acyl carrier protein-malonyl CoA  C-acyltransferase | trans Dodec 2 enoyl acyl carrier protein + H + Nicotinamide adenine dinucleotide reduced => Dodecanoyl acyl carrier protein + Nicotinamide adenine dinucleotide | cytoplasm | - | - | -
MCMAT6: Dodecanoyl acyl carrier protein-malonyl acyl carrier protein  C-acyltransferase | Dodecanoyl acyl carrier protein + H + Malonyl acyl carrier protein => 3 Oxotetradecanoyl acyl carrier protein + Acyl carrier Protein + CO2 | cytoplasm | - | CH8_0438 | -
HTDR6: 3,3-Hydroxytetradecanoyl acyl carrier protein-NADP oxidoreductase | 3 Oxotetradecanoyl acyl carrier protein + H + Nicotinamide adenine dinucleotide phosphate reduced => 3R 3 Hydroxytetradecanoyl acyl carrier protein + Nicotinamide adenine dinucleotide phosphate | cytoplasm | - | CH8_0437 | -
HTDHL6: 3,3-Hydroxypalmitoyl acyl carrier protein hydro lyase | 3R 3 Hydroxytetradecanoyl acyl carrier protein => trans Tetradec 2 enoyl acyl carrier protein + H2O | cytoplasm | - | CH8_0440 | -
FABM: Fatty acid enoyl isomerase (FabM reaction) | trans Tetradec 2 enoyl acyl carrier protein <=> cis Tetradec 2 enoyl acyl carrier protein | cytoplasm | - | - | -
AGAT_LLA: 1-Acyl glycerol 3-phosphate acyltransferase  (lactis specific) | 0.03 cis Hexadec 2 enoyl acyl carrier protein + 0.44 cis Octadec 2 enoyl acyl carrier protein + 0.005 cis Tetradec 2 enoyl acyl carrier protein + 0.01 1 Acyl sn glycerol 3 phosphate lactis specific + 0.13 cyclopropanoyl octadecanoyl acyl carrier protein + 0.295 Hexadecanoyl acyl carrier protein + 0.01 Octadecanoyl acyl carrier protein + 0.09 Tetradecanoyl acyl carrier protein => Acyl carrier Protein + 0.01 phosphatidic acid Lactis specific | cytoplasm | - | CH8_1652 | -
GAT1_LLA: glycerol 3-phosphate acyltransferase  Lactis specific | 0.03 cis Hexadec 2 enoyl acyl carrier protein + 0.44 cis Octadec 2 enoyl acyl carrier protein + 0.005 cis Tetradec 2 enoyl acyl carrier protein + 0.13 cyclopropanoyl octadecanoyl acyl carrier protein + sn Glycerol 3 phosphate + 0.295 Hexadecanoyl acyl carrier protein + 0.01 Octadecanoyl acyl carrier protein + 0.09 Tetradecanoyl acyl carrier protein => Acyl carrier Protein + 0.01 1 Acyl sn glycerol 3 phosphate lactis specific | cytoplasm | - | - | -
TDMAT6: Tetradecanoyl acyl carrier protein-malonyl-CoA  C-acyltransferase | trans Tetradec 2 enoyl acyl carrier protein + H + Nicotinamide adenine dinucleotide reduced => Nicotinamide adenine dinucleotide + Tetradecanoyl acyl carrier protein | cytoplasm | - | - | -
MCMAT7: Tetradecanoyl acyl carrier protein-malonyl acyl carrier protein  C-acyltransferase | H + Malonyl acyl carrier protein + Tetradecanoyl acyl carrier protein => 3 Oxohexadecanoyl acp + Acyl carrier Protein + CO2 | cytoplasm | - | CH8_0438 | -
HHDR7: 3,3-Hydroxypalmitoyl acyl carrier protein-NADP oxidoreductase | 3 Oxohexadecanoyl acp + H + Nicotinamide adenine dinucleotide phosphate reduced => 3R 3 Hydroxypalmitoyl acyl carrier protein + Nicotinamide adenine dinucleotide phosphate | cytoplasm | - | CH8_0437 | -
HHDHL7: 3,3-Hydroxypalmitoyl acyl carrier protein hydro lyase | 3R 3 Hydroxypalmitoyl acyl carrier protein => trans Hexadec 2 enoyl acyl carrier protein + H2O | cytoplasm | - | CH8_0440 | -
FABM1: Fatty acid enoyl isomerase (FabM reaction) | trans Hexadec 2 enoyl acyl carrier protein <=> cis Hexadec 2 enoyl acyl carrier protein | cytoplasm | - | - | -
HDMAT7: Hexadecanoyl acyl carrier protein-malonyl CoA  C-acyltransferase | trans Hexadec 2 enoyl acyl carrier protein + H + Nicotinamide adenine dinucleotide reduced => Hexadecanoyl acyl carrier protein + Nicotinamide adenine dinucleotide | cytoplasm | - | - | -
MCMAT8: Hexadecanoyl acyl carrier protein-malonyl acyl carrier protein  C-acyltransferase | H + Hexadecanoyl acyl carrier protein + Malonyl acyl carrier protein => 3 Oxooctadecanoyl acp + Acyl carrier Protein + CO2 | cytoplasm | - | CH8_0438 | -
HODR8: 3,3-Hydroxyoctadecanoyl acyl carrier protein-NADP oxidoreductase | 3 Oxooctadecanoyl acp + H + Nicotinamide adenine dinucleotide phosphate reduced => 3R 3 Hydroxyoctadecanoyl acyl carrier protein + Nicotinamide adenine dinucleotide phosphate | cytoplasm | - | CH8_0437 | -
HODHL8: 3,3-Hydroxyoctadecanoyl acyl carrier protein hydro lyase | 3R 3 Hydroxyoctadecanoyl acyl carrier protein => trans Octadec 2 enoyl acyl carrier protein + H2O | cytoplasm | - | CH8_0440 | -
FABM2: Fatty acid enoyl isomerase  (FabM reaction  181) | trans Octadec 2 enoyl acyl carrier protein <=> cis Octadec 2 enoyl acyl carrier protein | cytoplasm | - | - | -
CFAS180: cyclopropane fatty acid synthase  (n180) | cis Octadec 2 enoyl acyl carrier protein + S Adenosyl L methionine => S Adenosyl L homocysteine + cyclopropanoyl octadecanoyl acyl carrier protein + H | cytoplasm | - | CH8_0178 | -
OCDMAT8: Octadecanoyl acyl carrier protein-malonyl CoA C-acyltransferase | trans Octadec 2 enoyl acyl carrier protein + H + Nicotinamide adenine dinucleotide reduced => Nicotinamide adenine dinucleotide + Octadecanoyl acyl carrier protein | cytoplasm | - | - | -
UDCPK: undecaprenol kinase | ATP + Undecaprenol => ADP + H + Undecaprenyl phosphate | cytoplasm | - | CH8_0212 | -
ACTPASE: acylphosphatase | Acetyl phosphate + H2O => Acetate + H + Phosphate | cytoplasm | - | CH8_0296 | -
UPPRTr: uracil phosphoribosyltransferase (r) | 5 Phospho alpha D ribose 1 diphosphate + Uracil => Diphosphate + UMP | cytoplasm | - | CH8_0581 | -
CPSS_LLA: CPS synthase complex (LLA specific) | dTDP 6 deoxy L mannose + 4 H2O + 2 UDPglucose + UDPgalactose <=> Polysaccharide units Lactis specific + dTDP + 5 H + 2 UDP + UMP | cytoplasm | - | - | -
F1PK: fructose 1-phosphate kinase | ATP + D Fructose 1 phosphate => ADP + D Fructose 1 6 bisphosphate + H | cytoplasm | - | CH8_0450 | -
MEVK: mevalonate kinase | ATP + R Mevalonate => R 5 Phosphomevalonate + ADP + H | cytoplasm | - | CH8_0617 | -
DHQD: 3-dehydroquinate dehydratase | 3 Dehydroquinate <=> 3 Dehydroshikimate + H2O | cytoplasm | - | CH8_0708 | -
SHK3D: shikimate dehydrogenase | 3 Dehydroshikimate + H + Nicotinamide adenine dinucleotide phosphate reduced <=> Nicotinamide adenine dinucleotide phosphate + Shikimate | cytoplasm | - | CH8_0709 | -
SOD: superoxide dismutase | 2 H => Hydrogen peroxide + Superoxide | cytoplasm | - | CH8_0814 | -
DHORD1: dihydoorotic acid dehydrogenase | S Dihydroorotate + Superoxide => Hydrogen peroxide + Orotate | cytoplasm | - | CH8_1026 and CH8_1027 | - Closed in the default model.
CPPPGOCP: coproporphyrinogen oxidase (coproporphyrin-forming) | Coproporphyrinogen III + 3 Superoxide <=> Coproporphyrin III + 3 Hydrogen peroxide | cytoplasm | - | CH8_1311 | -
NOX2: NADH oxidase (H2O forming) | 2 H + 2 Nicotinamide adenine dinucleotide reduced + Superoxide => 2 H2O + 2 Nicotinamide adenine dinucleotide | cytoplasm | - | CH8_1361 | - Closed in the default model.
ACLO: Acetolactate chemical oxidation | S 2 Acetolactate + Superoxide => CO2 + Diacetyl + H2O | cytoplasm | - | - | -
TMDK2: thymidine kinase  GTPThymidine | GTP + Thymidine => dTMP + GDP + H | cytoplasm | - | CH8_0843 | -
PZS: precursoZ synthase | GTP => Precursor Z in molybdenucofactor biosynthesis + Diphosphate | cytoplasm | - | CH8_0991 | -
HSAT: Acetyl CoA-L-homoserine O-acetyltransferase | Acetyl CoA + L Homoserine <=> O Acetyl L homoserine + Coenzyme A | cytoplasm | - | CH8_1283 | -
SHSL5: O-acetylhomoserine lysase (L-cysteine ) | O Acetyl L homoserine + L Cysteine => Acetate + L Cystathionine + H | cytoplasm | - | CH8_0393 | -
METACH: O-Acetyl-L-homoserine acetate-lyase (adding methanethiol) | O Acetyl L homoserine + Hydrogen sulfide => Acetate + H + L Homocysteine | cytoplasm | - | CH8_1057 | -
GRTAL: Glucose-ribitol teichoic acid ligase | teichoic acid containing ribitol P + 25 UDPglucose => ribitol teichoic acid n25 with glucose substitutions + 25 H + 25 UDP | cytoplasm | - | CH8_1327 | -
GALM: aldose 1-epimerase | D Galactose <=> alpha D galactose | cytoplasm | - | CH8_1488 | -
GALK2: galactokinase | alpha D galactose + ATP => ADP + alpha D Galactose 1 phosphate + H | cytoplasm | - | CH8_1491 | -
NNAT: nicotinate-nucleotide adenylyltransferase | ATP + H + Nicotinate D ribonucleotide => Deamino NAD + Diphosphate | cytoplasm | - | CH8_1710 | -
ADPDS: acetyl diaminopimelate deacetylase | N6 Acetyl LL 2 6 diaminoheptanedioate + H2O + H => LL 2 6 Diaminoheptanedioate + Acetate | cytoplasm | - | CH8_1942 | -
APAT: apolipoprotein N-acyl transferase | Acetyl CoA + H2O + 2 3 4 5 Tetrahydrodipicolinate <=> N Acetyl L 2 amino 6 oxopimelate + Coenzyme A | cytoplasm | - | CH8_1943 | -
P5CRr: pyrroline 5-carboxylate reductase | 1 Pyrroline 5 carboxylate + 2 H + Nicotinamide adenine dinucleotide phosphate reduced <=> Nicotinamide adenine dinucleotide phosphate + L Proline | cytoplasm | - | CH8_1958 | -
ACACT1: acetyl-CoA C-acetyltransferase | 2 Acetyl CoA => Acetoacetyl CoA + Coenzyme A | cytoplasm | - | - | -
CASL: casein derived peptidolysis | 0.001 peptides frocasein + H2O => 0.051 L Alanine + 0.03 L Arginine + 0.038 L Aspartate + 0.003 L Cysteine + 0.099 L Glutamate + 0.034 Glycine + 0.026 L Histidine + 0.062 L Isoleucine + 0.097 L Leucine + 0.075 L Lysine + 0.026 L Methionine + 0.04 L Phenylalanine + 0.137 L Proline + 0.08 L Serine + 0.059 L Threonine + 0.008 L Tryptophan + 0.046 L Tyrosine + 0.079 L Valine | cytoplasm | - | - | -
MOADCST: MoaDcysteine sulfutransferase | MPT synthase small subunit MoaD + ATP + L Cysteine + H2O => MPT synthase sulfurylated small subunit MoaD SH + AMP + Diphosphate + L Serine | cytoplasm | - | (CH8_0603 and ((CH8_0462 and CH8_0463) or CH8_1025)) or (CH8_1552 and CH8_0603) | -
GHMT: glycine hydroxymethyltransferase | L Serine + 5 6 7 8 Tetrahydrofolate <=> Glycine + H2O + 5 10 Methylenetetrahydrofolate | cytoplasm | - | CH8_0847 | -
HISD1: histidase | L Histidine => Ammoniu + Urocanate | cytoplasm | - | CH8_1390 | -
DNAS_STU: DNA synthesis  (STU specific) | 1.37 ATP + 0.305 dATP + 0.195 dCTP + 0.195 dGTP + 0.305 dTTP + 1.37 H2O => 0.001 DNA of S thermophilus + 1.37 ADP + 1.37 H + 1.37 Phosphate + Diphosphate | cytoplasm | - | - | -
GLTAL: Glucose lipoteichoic acid ligase | 0.01 lipoteichoic acid n25 LPL specific + 25 UDPglucose => 0.01 Lipoteichoic acid n25 with glucose residues LPL specific + 25 H + 25 UDP | cytoplasm | - | - | -
PEPTL: milk derived peptidolysis | H2O + 0.001 average milk derived peptide => 0.032 L Alanine + 0.031 L Arginine + 0.076 L Aspartate + 0.014 L Cysteine + 0.224 L Glutamate + 0.017 Glycine + 0.024 L Histidine + 0.041 L Isoleucine + 0.09 L Leucine + 0.076 L Lysine + 0.023 L Methionine + 0.054 L Phenylalanine + 0.088 L Proline + 0.058 L Serine + 0.043 L Threonine + 0.008 L Tryptophan + 0.046 L Tyrosine + 0.055 L Valine | cytoplasm | - | - | -
IRPER: iron(II) peroxidase | Fe3 + Hydrogen peroxide => Fe2+ + H2O + O2 | extracellular | - | CH8_1095 | -
CFCLT: coproporphyrin ferrochelatase | UNKNOWN 2 + Fe2+ <=> UNKNOWN 1 + 2 H | cytoplasm | - | CH8_1006 | -
GSHPO: glutathione peroxidase | 2 Reduced glutathione + Hydrogen peroxide => Oxidized glutathione + 2 H2O | cytoplasm | - | CH8_1446 | -
DSBDR: DsbD reductase | fused thiol:disulfide interchange protein (oxidized) + Reduced thioredoxin => fused thiol:disulfide interchange protein (reduced) + Oxidized thioredoxin | cytoplasm | - | CH8_1900 | -
FLDR: flavodoxin reductase (NADPH) | flavodoxin (oxidized) - obsolete + H + Nicotinamide adenine dinucleotide phosphate reduced => flavodoxin (reduced) - obsolete + Nicotinamide adenine dinucleotide phosphate | cytoplasm | 1.19.1.1, 1.19.1. | CH8_1239 | -
GAPN: Glyceraldehyde-3-phosphate dehydrogenase (NADP+) | Glyceraldehyde 3 phosphate + H2O + Nicotinamide adenine dinucleotide phosphate <=> 3 Phospho D glycerate + H + Nicotinamide adenine dinucleotide phosphate reduced | cytoplasm | - | CH8_1343 | -
SBPL: sedoheptulose 1,7-bisphosphate D-glyceraldehyde-3-phosphate-lyase | Dihydroxyacetone phosphate + D Erythrose 4 phosphate <=> Sedoheptulose-1,7-bisphosphate | cytoplasm | - | CH8_2042 | -
CASP: casein peptide peptidolysis | 0.001 casein peptide composition from Lauer + H2O => 0.043 L Alanine + 0.028 L Arginine + 0.063 L Aspartate + 0.003 L Cysteine + 0.182 L Glutamate + 0.029 Glycine + 0.024 L Histidine + 0.056 L Isoleucine + 0.097 L Leucine + 0.064 L Lysine + 0.025 L Methionine + 0.039 L Phenylalanine + 0.11 L Proline + 0.068 L Serine + 0.052 L Threonine + 0.008 L Tryptophan + 0.04 L Tyrosine + 0.07 L Valine | cytoplasm | - | - | -